Transport, lysosomal in Homo sapiens
Subsystem of reconC (resendislab/Modeling_Heterogeneity_Cancer_Metabolism_MICOM), a genome-scale metabolic model of Homo sapiens. It holds 3 reactions and 1 gene.

1. N-acetylneuraminate transport into lysososme (ACNAMlt)
   H+ [cytoplasm] + N-acetylneuraminate [cytoplasm] <-> H+ [lysosome] + N-acetylneuraminate [lysosome]
   Genes: SLC17A5
   Evidence: PMID 2768261, 10581036, 2768266
   Note: H symport into lysososome. See PMID: 2768261 and PMID: 10581036 ( for human evidence). Sialic acid storage disorders (due to transporter mutations) require import and export e.g. PMID: 2768266 NJ

2. glucuronate transport into lysososme (GLCURtly)
   H+ [cytoplasm] + D-glucuronate [cytoplasm] <-> H+ [lysosome] + D-glucuronate [lysosome]
   Genes: SLC17A5
   Evidence: PMID 2768261, 10581036, 2768266
   Note: H symport into lysososome. See PMID: 2768261 and PMID: 10581036 ( for human evidence). Sialic acid storage disorders (due to transporter mutations) require import and export e.g. PMID: 2768266 NJ renamed from GLCURlt to GLCURtly - NCD

3. iduronate transport into lysososme (IDOURtly)
   H+ [cytoplasm] + aldehydo-L-iduronate [cytoplasm] <-> H+ [lysosome] + aldehydo-L-iduronate [lysosome]
   Genes: SLC17A5
   Evidence: PMID 2768261, 10581036, 2768266, 9852127
   Note: H symport into lysososome. See PMID: 2768261 and PMID: 10581036 (for human evidence). Sialic acid storage disorders (due to transporter mutations) require import and export e.g. PMID: 2768266 NJ renamed from GLCURlt to GLCURtly - NCD added IdoA reaction - NCD